Lactobacillus reuteri strain 105p (Tjmoutinho/Lactobacillus): genome-scale metabolic model of Limosilactobacillus reuteri
File 1598.335.xml in the GitHub repository Tjmoutinho/Lactobacillus.

The model has 1044 reactions, 1135 metabolites and 483 genes. Metabolites by compartment: cytosol 1055, extracellular 80.
The model file names no subsystems; reactions are grouped by the subsystem or pathway that their identifiers have in BiGG, VMH, KEGG or MetaCyc, so a group may be only a fragment of its pathway.

Subsystems (reactions, genes):
- Reactions with no subsystem: 279, 202
- Transport: 88, 57
- Exchange and demand reactions: 81, 0
- Purine metabolism: 58, 45
- Pyrimidine metabolism: 50, 36
- Porphyrin and chlorophyll metabolism: 22, 12
- Glycolysis / Gluconeogenesis: 19, 30
- Fatty acid biosynthesis: 18, 6
- Arginine and proline metabolism: 16, 11
- Galactose metabolism: 15, 10
- Pentose phosphate pathway: 14, 18
- Fatty acid elongation: 13, 2
- Glycine, serine and threonine metabolism: 12, 14
- Nicotinate and nicotinamide metabolism: 12, 10
- Amino sugar and nucleotide sugar metabolism: 12, 14
- Pantothenate and CoA biosynthesis: 11, 7
- Cysteine and methionine metabolism: 11, 14
- Folate biosynthesis: 10, 7
- Pentose and glucuronate interconversions: 10, 14
- Ubiquinone and other terpenoid-quinone biosynthesis: 10, 5
- Propanoate metabolism: 9, 15
- Alanine, aspartate and glutamate metabolism: 9, 9
- Glycerophospholipid metabolism: 9, 6
- One carbon pool by folate: 9, 6
- Terpenoid backbone biosynthesis: 9, 8
- Thiamine metabolism: 8, 8
- Phenylalanine, tyrosine and tryptophan biosynthesis: 8, 6
- Peptidoglycan biosynthesis: 7, 4
- Lysine biosynthesis: 7, 4
- Fructose and mannose metabolism: 7, 7
- Pyruvate metabolism: 7, 14
- Naphthalene degradation: 7, 5
- Starch and sucrose metabolism: 6, 5
- Primary bile acid biosynthesis: 6, 3
- Anthocyanin biosynthesis: 6, 1
- Valine, leucine and isoleucine degradation: 6, 2
- Phenylalanine metabolism: 5, 4
- Streptomycin biosynthesis: 5, 6
- Glutathione metabolism: 4, 5
- Benzoate degradation: 4, 3
- Phenylpropanoid biosynthesis: 4, 1
- Atrazine degradation: 4, 3
- Geraniol degradation: 4, 2
- Retinol metabolism: 4, 5
- Histidine metabolism: 4, 4
- Limonene and pinene degradation: 3, 2
- Methane metabolism: 3, 4
- alpha-Linolenic acid metabolism: 3, 1
- Inositol phosphate metabolism: 3, 2
- Fatty Acid Degradation: 3, 6
- Butanoate metabolism: 3, 2
- Polycyclic aromatic hydrocarbon degradation: 3, 2
- Lysine degradation: 3, 3
- Drug metabolism - cytochrome P450: 3, 4
- Glyoxylate and dicarboxylate metabolism: 3, 3
- Tryptophan metabolism: 3, 2
- Xylene degradation: 3, 2
- Glycerolipid metabolism: 3, 6
- D-Glutamine and D-glutamate metabolism: 3, 3
- Sphingolipid metabolism: 2, 1
- Citrate cycle (TCA cycle): 2, 2
- Vitamin B6 metabolism: 2, 1
- Ascorbate and aldarate metabolism: 2, 2
- Taurine and hypotaurine metabolism: 2, 3
- Steroid biosynthesis: 2, 1
- Riboflavin metabolism: 2, 1
- Carbon fixation in photosynthetic organisms: 2, 2
- Aminobenzoate degradation: 2, 2
- Ether lipid metabolism: 2, 1
- Tyrosine metabolism: 2, 5
- superpathway of chorismate metabolism: 2, 1
- Chloroalkane and chloroalkene degradation: 2, 4
- adenosylcobalamin biosynthesis II (aerobic): 2, 1
- D-Alanine metabolism: 2, 2
- Carotenoid biosynthesis: 2, 2
- Glycosphingolipid biosynthesis - ganglio series: 2, 2
- Zeatin biosynthesis: 2, 1
- Drug metabolism - other enzymes: 2, 2
- Biosynthesis of siderophore group nonribosomal peptides: 1, 1
- S-adenosyl-L-methionine cycle I: 1, 1
- Ethylbenzene degradation: 1, 1
- (aminomethyl)phosphonate degradation: 1, 1
- Phosphonate and phosphinate metabolism: 1, 1
- pyruvate fermentation to opines: 1, 1
- L-proline biosynthesis II (from arginine): 1, 1
- fructan biosynthesis: 1, 1
- glycerol degradation I: 1, 1
- citrate lyase activation: 1, 1
- Clavulanic acid biosynthesis: 1, 2
- acetyl-CoA fermentation to butanoate II: 1, 1
- Synthesis and degradation of ketone bodies: 1, 1
- 1,3-propanediol biosynthesis (engineered): 1, 1
- Lipoic acid metabolism: 1, 1
- succinoglycan biosynthesis: 1, 1
- DDT degradation: 1, 1
- Flavone and flavonol biosynthesis: 1, 1
- rubber biosynthesis: 1, 1
- beta-Alanine metabolism: 1, 1
- Nitrogen metabolism: 1, 1
- sophoraflavanone G biosynthesis: 1, 1
- heterolactic fermentation: 1, 1
- ATP biosynthesis: 1, 4
- Dioxin degradation: 1, 1
- Lipopolysaccharide biosynthesis: 1, 1
- superpathway of methylglyoxal degradation: 1, 4
- aerobic respiration I (cytochrome c): 1, 1
- dibenzothiophene desulfurization: 1, 1
- lactose degradation II: 1, 1
- Toluene degradation: 1, 1
- Cyanoamino acid metabolism: 1, 1
- Metabolism of xenobiotics by cytochrome P450: 1, 4
- L-methionine salvage from L-homocysteine: 1, 1
- L-lysine biosynthesis V: 1, 1
- Sesquiterpenoid and triterpenoid biosynthesis: 1, 1
- Styrene degradation: 1, 1
- C5-Branched dibasic acid metabolism: 1, 1
- sedoheptulose bisphosphate bypass: 1, 2
- pentose phosphate pathway (oxidative branch) I: 1, 1
- 2'-deoxymugineic acid phytosiderophore biosynthesis: 1, 1
- superpathway of pentose and pentitol degradation: 1, 1
- enterobacterial common antigen biosynthesis: 1, 0
- poly(ribitol phosphate) wall teichoic acid biosynthesis I (B. subtilis): 1, 0
- L-isoleucine degradation I: 1, 0

Biomass reaction GramPositiveBiomass auto biomass: 41.2914 ATP + 0.00793966 NAD + 0.00793966 NADP + 0.00793966 CoA + 0.00793966 FAD + 0.00793966 Pyridoxal phosphate + 0.00793966 S-Adenosyl-L-methionine + 0.261005 L-Glutamate + 0.00793966 Heme + 0.00793966 Mn2+ + 0.409331 Glycine + 0.00793966 Zn2+ + 0.267561 L-Alanine + 0.0424026 GTP + 0.323695 L-Lysine + 0.148326 L-Aspartate + 0.00793966 GSH + 0.00793966 Sulfate + 0.193398 L-Arginine + 0.0261242 CTP + 0.261005 L-Glutamine + 0.216753 L-Serine + 0.00793966 TPP + 0.00793966 Cu2+ + 0.113498 L-Methionine + 0.0282247 UTP + 0.00793966 Ca2+ + 0.0544956 L-Tryptophan + 0.176189 L-Phenylalanine + 41.257 H+ + 0.11104 L-Tyrosine + 0.056954 L-Cysteine + 0.00793966 Tetrahydrofolate + 0.00793966 Cl- + 0.34746 L-Leucine + 0.0165802 dATP + 0.00793966 Putrescine + 0.0819482 L-Histidine + 0.161028 L-Proline + 0.148326 L-Asparagine + 0.00793966 Co2+ + 0.307716 L-Valine + 0.186842 L-Threonine + 0.00793966 Calomide + 0.00793966 10-Formyltetrahydrofolate + 0.00793966 K+ + 0.00793966 Riboflavin + 0.0102964 dGTP + 0.00793966 Mg + 0.00793966 Spermidine + 0.270429 L-Isoleucine + 0.00793966 5-Methyltetrahydrofolate + 0.0102964 dCTP + 0.0165802 TTP + 0.00793966 Siroheme + 0.00180606 Bactoprenyl diphosphate + 0.00793966 Fe2+ + 0.00793966 fe3 + 0.00180606 tcam + 0.00793966 ACP + 0.00793966 2-Demethylmenaquinone 8 + 0.00793966 Menaquinone 8 + 0.00858713 phosphatidylethanolamine dioctadecanoyl + 0.00858713 Phosphatidylglycerol dioctadecanoyl + 0.00793966 Ubiquinone-8 + 0.00180606 Peptidoglycan polymer (n subunits) + 0.00180606 glycerol teichoic acid (n=45), linked, unsubstituted + 0.00180606 glycerol teichoic acid (n=45), linked, D-ala substituted + 0.00180606 glycerol teichoic acid (n=45), linked, glucose substituted + 0.00858713 Diisoheptadecanoylphosphatidylethanolamine + 0.00858713 Dianteisoheptadecanoylphosphatidylethanolamine + 0.00858713 Diisoheptadecanoylphosphatidylglycerol + 0.00858713 Dianteisoheptadecanoylphosphatidylglycerol + 0.00180606 Stearoyllipoteichoic acid (n=24), linked, unsubstituted + 0.00180606 Isoheptadecanoyllipoteichoic acid (n=24), linked, unsubstituted + 0.00180606 Anteisoheptadecanoyllipoteichoic acid (n=24), linked, unsubstituted + 0.00180606 Stearoyllipoteichoic acid (n=24), linked, glucose substituted + 0.00180606 Isoheptadecanoyllipoteichoic acid (n=24), linked, glucose substituted + 0.00180606 Anteisoheptadecanoyllipoteichoic acid (n=24), linked, glucose substituted + 0.00180606 Stearoyllipoteichoic acid (n=24), linked, N-acetyl-D-glucosamine + 0.00180606 Isoheptadecanoyllipoteichoic acid (n=24), linked, N-acetyl-D-glucosamine + 0.00180606 Anteisoheptadecanoyllipoteichoic acid (n=24), linked, N-acetyl-D-glucosamine + 0.00180606 Stearoyllipoteichoic acid (n=24), linked, D-alanine substituted + 0.00180606 Isoheptadecanoyllipoteichoic acid (n=24), linked, D-alanine substituted + 0.00180606 Anteisoheptadecanoyllipoteichoic acid (n=24), linked, D-alanine substituted + 0.00858713 Stearoylcardiolipin (B. subtilis) + 0.00858713 Isoheptadecanoylcardiolipin (B. subtilis) + 0.00858713 Anteisoheptadecanoylcardiolipin (B. subtilis) + Protein biosynthesis + DNA replication + RNA transcription => 45.354 H2O + 41.257 ADP + 41.2491 Phosphate + 0.1849 PPi + 0.00793966 Dimethylbenzimidazole + 0.00793966 Cobinamide + Biomass + 0.00793966 apo-ACP + 0.00722423 Peptidoglycan polymer (n-1 subunits)